Model Exported from COBRA Toolbox (emilpaulitz/PCM): MetaCyc:vitamin E biosynthesis (tocopherols)
Organism: an organism or community that the file does not name
12 reactions and 5 genes.

reaction | equation | compartment | EC | gene rule | PMID
4-hydroxyphenylpyruvate:oxygen oxidoreductase (hydroxylating,decarboxylating); 1.13.11.27 | O2, oxygen + 3-(4-Hydroxyphenyl)pyruvate + 7.53333 prot_P93836 => Homogentisate + CO2, carbon dioxide | chloroplast | 1.13.11.27 | At1g06570 | -
phytyl-diphosphate:homogentisate phytyltransferase (decarboxylating) | Homogentisate + [PR010401] Phytyl_diphosphate + 5.83112 prot_Q8VWJ1 => Diphosphate, Pyrophosphate + 2-Methyl-6-phytylquinol + CO2, carbon dioxide | chloroplast | 2.5.1.115 | At2g18950 | -
S-adenosyl-L-methionine:2-methyl-6-phytyl-1,4-benzoquinol C3-methyltransferase | 2-Methyl-6-phytylquinol + S-Adenosylmethionine + 0.150496 prot_Q9LY74 => H+, proton + 2,3-Dimethyl-5-phytylquinol + Adenosylhomocysteine | chloroplast | 2.1.1.295 | At3g63410 | -
S-adenosyl-L-methionine:2-methyl-6-phytyl-1,4-benzoquinol C3-methyltransferase (reversible) | H+, proton + 2,3-Dimethyl-5-phytylquinol + Adenosylhomocysteine + 0.194986 prot_Q9LY74 => 2-Methyl-6-phytylquinol + S-Adenosylmethionine | chloroplast | 2.1.1.295 | At3g63410 | -
delta-tocopherol lyase (decyclizing) | 2-Methyl-6-phytylquinol + 0.625611 prot_Q94FY7 => delta-Tocopherol | chloroplast | 5.5.1.24 | At4g32770 | -
delta-tocopherol lyase (decyclizing) (reversible) | delta-Tocopherol + 0.754851 prot_Q94FY7 => 2-Methyl-6-phytylquinol | chloroplast | 5.5.1.24 | At4g32770 | -
S-adenosyl-L-methionine:delta-tocopherol 5-O-methyltransferase | delta-Tocopherol + S-Adenosylmethionine + 352546 prot_Q9ZSK1 => H+, proton + beta-Tocopherol + Adenosylhomocysteine | chloroplast | 2.1.1.95 | At1g64970 | -
(reversible) | H+, proton + alpha-Tocopherol + Adenosylhomocysteine + 0.447034 prot_standard => beta-Tocopherol + S-Adenosylmethionine | chloroplast | - | - | -
rxn07339 | beta-Tocopherol + S-Adenosylmethionine + 0.447034 prot_standard => H+, proton + alpha-Tocopherol + Adenosylhomocysteine | chloroplast | - | - | -
S-adenosyl-L-methionine:gamma-tocopherol 5-O-methyltransferase | gamma-Tocopherol + S-Adenosylmethionine + 3525.46 prot_Q9ZSK1 => H+, proton + alpha-Tocopherol + Adenosylhomocysteine | chloroplast | 2.1.1.95 | At1g64970 | -
gamma-tocopherol lyase (decyclizing) | 2,3-Dimethyl-5-phytylquinol + 0.506237 prot_Q94FY7 => gamma-Tocopherol | chloroplast | 5.5.1.24 | At4g32770 | -
gamma-tocopherol lyase (decyclizing) (reversible) | gamma-Tocopherol + 0.677927 prot_Q94FY7 => 2,3-Dimethyl-5-phytylquinol | chloroplast | 5.5.1.24 | At4g32770 | -

Genes: At1g06570, At1g64970, At2g18950, At3g63410, At4g32770